Tyrosine metabolism in Staphylococcus aureus M0364
Subsystem of AGORA2 Staphylococcus aureus M0364, a genome-scale metabolic model of Staphylococcus aureus M0364, version 2.01. It holds 3 reactions and 4 genes.

- Nicotinamide adenine dinucleotide + Prephenate -> 3-(4-hydroxyphenyl)pyruvate + Carbon dioxide + Nicotinamide adenine dinucleotide - reduced in the cytosol. prephenate dehydrogenase (EC 1.3.1.12), encoded by 1157026.3.1271_15.peg. MetaNetX MNXR4402.
- 2-Oxoglutarate + L-tyrosine <-> 3-(4-hydroxyphenyl)pyruvate + L-glutamate in the cytosol. Tyrosine Transaminase (EC 2.6.1.1, 2.6.1.5, 2.6.1.57, 2.6.1.9), encoded by 1157026.3.1880_21.peg or 1157026.3.652_17.peg. KEGG R00734; MetaNetX MNXR105000.
- Nicotinamide adenine dinucleotide phosphate + Prephenate -> 3-(4-hydroxyphenyl)pyruvate + Carbon dioxide + Nicotinamide adenine dinucleotide phosphate - reduced in the cytosol. PrephenateNADP+ oxidoreductase(decarboxylating) (EC 1.3.1.13), encoded by SYU_RS10385. MetaNetX MNXR4403.